One subsystem of AGORA2 Acinetobacter baumannii AB 2008 15 52, a genome-scale metabolic model of Acinetobacter baumannii AB 2008 15 52, version 2.01: 24 reactions and 20 genes.

reaction | equation | compartment | EC | gene rule | PMID
4-amino-4-deoxychorismate synthase | chorismate + L-glutamine => 4-amino-4-deoxychorismate + L-glutamate | cytosol | 2.6.1.85 | 1221257.3.2052_22.peg or 1221257.3.564_21.peg | -
4-aminobenzoate synthase | 4-amino-4-deoxychorismate => 4-Aminobenzoate + proton + Pyruvate | cytosol | 4.1.3.38 | 1221257.3.1094.peg | -
dihydropteroate synthase | 2-Amino-4-hydroxy-6-hydroxymethyl-7,8-dihydropteridine + 4-Aminobenzoate => Dihydropteroate + Water | cytosol | 2.5.1.15 | B753_RS0100915 | -
dihydrofolate synthase | ATP + Dihydropteroate + L-glutamate => ADP + 7,8-Dihydrofolate + proton + hydrogenphosphate | cytosol | 6.3.2.12 | 1221257.3.3074_11_19.peg | -
dihydrofolate reductase | 7,8-Dihydrofolate + Nicotinamide adenine dinucleotide phosphate <=> Folate + Nicotinamide adenine dinucleotide phosphate - reduced | cytosol | 1.5.1.3 | B753_RS0111785 | -
Dihydrofolate Reductase | 7,8-Dihydrofolate + proton + Nicotinamide adenine dinucleotide phosphate - reduced <=> Nicotinamide adenine dinucleotide phosphate + 5,6,7,8-Tetrahydrofolate | cytosol | 1.5.1.3 | 1221257.3.2286_12.peg | -
TetrahydrofolateL-glutamate gamma-ligase (ADP-forming) | ATP + L-glutamate + 5,6,7,8-Tetrahydrofolate => ADP + proton + hydrogenphosphate + Tetrahydrofolyl-[Glu](2) | cytosol | 6.3.2.17 | 1221257.3.3074_11_19.peg | -
dihydropteroate synthase | 2-Amino-4-hydroxy-6-hydroxymethyl-7,8-dihydropteridine diphosphate + 4-Aminobenzoate => Dihydropteroate + Diphosphate | cytosol | 2.5.1.15 | 1221257.3.164.peg | -
Folylpolyglutamate Synthetase (10Fthf) | 10-Formyltetrahydrofolate + ATP + 4 L-glutamate => 10-formyltetrahydrofolate-[Glu](5) + ADP + 3 Water + proton + hydrogenphosphate | cytosol | 6.3.2.17 | B753_RS0115870 and B753_RS0115870 | -
alkaline phosphatase (Dihydroneopterin) | 7,8-dihydroneopterin 3-triphosphate(4-) + 3 Water => Dihydroneopterin + 2 proton + 3 hydrogenphosphate | cytosol | 3.1.3.1 | B753_RS0111750 | -
dihydroneopterin aldolase | Dihydroneopterin => 2-Amino-4-hydroxy-6-hydroxymethyl-7,8-dihydropteridine + glycolaldehyde | cytosol | 4.1.2.25 | 1221257.3.595_7.peg | -
2-amino-4-hydroxy-6-hydroxymethyldihydropteridine diphosphokinase | 2-Amino-4-hydroxy-6-hydroxymethyl-7,8-dihydropteridine + ATP => 2-Amino-4-hydroxy-6-hydroxymethyl-7,8-dihydropteridine diphosphate + AMP + proton | cytosol | 2.7.6.3 | 1221257.3.594.peg or 1221257.3.656.peg | -
Meso-diaminopimelate D-dehydrogenase | meso-2,6-Diaminoheptanedioate + Water + Nicotinamide adenine dinucleotide phosphate <=> proton + L-2-Amino-6-oxopimelate + Nicotinamide adenine dinucleotide phosphate - reduced + Ammonium | cytosol | 1.4.1.16 | 1221257.3.1164.peg | -
Dihydroneopterin triphosphate pyrophosphatase | 7,8-dihydroneopterin 3-triphosphate(4-) + Water => Dihydroneopterin monophosphate + proton + Diphosphate | cytosol | 3.6.1.- | - | -
Dihydroneopterin monophosphate dephosphorylase | Dihydroneopterin monophosphate + Water => Dihydroneopterin + hydrogenphosphate | cytosol | 3.6.1.- | - | -
5-Formethyltetrahydrofolate Cyclo-Ligase | 5-formyltetrahydrofolate(2-) + ATP => ADP + 5,10-Methenyltetrahydrofolate + hydrogenphosphate | cytosol | 6.3.3.2 | B753_RS0107660 | -
Methenyltetrahydrofolate Cyclohydrolase | Water + 5,10-Methenyltetrahydrofolate <=> 10-Formyltetrahydrofolate + proton | cytosol | 3.5.4.9 | B753_RS0100875 and B753_RS0100875 | -
formyltetrahydrofolate deformylase | 10-Formyltetrahydrofolate + Water => Formate + proton + 5,6,7,8-Tetrahydrofolate | cytosol | 3.5.1.10 | B753_RS0111815 | -
Methylenetetrahydrofolate Dehydrogenase (NADP) | 5,10-Methylenetetrahydrofolate + Nicotinamide adenine dinucleotide phosphate <=> 5,10-Methenyltetrahydrofolate + Nicotinamide adenine dinucleotide phosphate - reduced | cytosol | 1.5.1.5 | B753_RS0100875 and B753_RS0100875 | -
methylenetetrahydrofolate reductase NADPH2 | 5-Methyltetrahydrofolate + Nicotinamide adenine dinucleotide phosphate <=> 2 proton + 5,10-Methylenetetrahydrofolate + Nicotinamide adenine dinucleotide phosphate - reduced | cytosol | 1.5.1.20 | B753_RS0111265 or B753_RS0117100 | -
GTP 7, 8-8, 9-Dihydrolase | GTP + Water => Formamidopyrimidine nucleoside triphosphate | cytosol | 3.5.4.16 | B753_RS0102955 | -
Formamidopyrimidine Nucleoside Triphosphate 7, 8-8, 9-Dihydrolase | Formamidopyrimidine nucleoside triphosphate + Water => 2,5-Diaminopyrimidine nucleoside triphosphate + Formate + proton | cytosol | 3.5.4.16 | B753_RS0102955 | -
GTP 7, 8-8, 9-Dihydrolase | 2,5-Diaminopyrimidine nucleoside triphosphate => 2,5-Diamino-6-(5-triphosphoryl-3,4-trihydroxy-2-oxopentyl)- amino-4-oxopyrimidine | cytosol | 3.5.4.16 | B753_RS0102955 | -
2-Amino-4-Hydroxy-6- (Erythro-1, 2, 3-Trihydroxypropyl) Dihydropteridine Triphosphate 7, 8-8, 9-Dihydrolase | 7,8-dihydroneopterin 3-triphosphate(4-) + Water => 2,5-Diamino-6-(5-triphosphoryl-3,4-trihydroxy-2-oxopentyl)- amino-4-oxopyrimidine | cytosol | 3.5.4.16 | B753_RS0102955 | -

Genes: 1221257.3.1094.peg, 1221257.3.2052_22.peg, 1221257.3.564_21.peg, B753_RS0111750, 1221257.3.1164.peg, B753_RS0111785, 1221257.3.2286_12.peg, 1221257.3.3074_11_19.peg, 1221257.3.595_7.peg, B753_RS0100915, 1221257.3.164.peg, B753_RS0115870, B753_RS0107660, B753_RS0111815, 1221257.3.594.peg, 1221257.3.656.peg, B753_RS0111265, B753_RS0117100, B753_RS0100875, B753_RS0102955

Subsystem: Folate metabolism